One subsystem of SRR9222326.asm1 (Gibbons-Lab/2021_microbiome_course_data), a genome-scale metabolic model of an organism or community that the file does not name: 63 reactions and 55 genes.
The model file names no subsystems; reactions are grouped by the subsystem or pathway that their identifiers have in BiGG, VMH, KEGG or MetaCyc, so a group may be only a fragment of its pathway.

- Calcium [cytosol] + Sodium [periplasm] <=> Calcium [periplasm] + Sodium [cytosol]. Calcium / sodium antiporter (1:1), encoded by k141_10_95.
- 2-3-dihydroxybenzoylserine trimer-Fe-III [extracellular space] + H+ [periplasm] => 2-3-dihydroxybenzoylserine trimer-Fe-III [periplasm] + H+ [cytosol]. 23dhbsz3  Fe III import, encoded by k141_101_68 or k141_81_18.
- ATP [cytosol] + 2-3-dihydroxybenzoylserine trimer-Fe-III [periplasm] + H2O [cytosol] => ADP [cytosol] + 2-3-dihydroxybenzoylserine trimer-Fe-III [cytosol] + H+ [cytosol] + Phosphate [cytosol]. 23dhbsz3 Fe III transport via ABC system periplasm, encoded by k141_174_17 and k141_174_18.
- 2 2-3-dihydroxybenzoylserine trimer-Fe-III + Nicotinamide adenine dinucleotide phosphate - reduced => 2 2-3-dihydroxybenzoylserine trimer + 2 Fe2+ + 3 H+ + Nicotinamide adenine dinucleotide phosphate in the cytosol. Fe(III)-(2,3-dihydroxybenzoylserine)3 reductase via NADPH, no gene assigned.
- 2-3-dihydroxybenzoylserine trimer + H2O => 2-3-dihydroxybenzoylserine dimer + 2,3-dihydroxybenzoylserine + H+ in the cytosol. 23DHBS polymer hydrolase, no gene assigned.
- 2-3-dihydroxybenzoylserine dimer + H2O => 2 2,3-dihydroxybenzoylserine + H+ in the cytosol. 23DHBS polymer hydrolase, no gene assigned.
- Fe2+ [cytosol] + H+ [periplasm] => Fe2+ [periplasm] + H+ [cytosol]. Iron (Fe+2) transport out via proton antiport (periplasm), encoded by k141_177_11.
- ATP [cytosol] + Fe2+ [periplasm] + H2O [cytosol] => ADP [cytosol] + Fe2+ [cytosol] + H+ [cytosol] + Phosphate [cytosol]. Iron (II) transport via ABC system (periplasm), encoded by k141_0_74 or k141_167_41.
- 4 Fe2+ + 4 H+ + O2 => 4 Iron (Fe3+) + 2 H2O in the cytosol. Ferroxidase (EC 1.16.3.1), encoded by k141_113_114 or k141_85_1.
- Fe2+ [periplasm] + H+ [periplasm] => Fe2+ [cytosol] + H+ [cytosol]. Iron (II) transport in via proton symport (periplasm), encoded by k141_97_36.
- Fe2+ [periplasm] => Fe2+ [cytosol]. Iron (+2) transport in via permease (no H+), encoded by k141_176_131.
- 4 Fe2+ + 4 H+ + O2 => 4 Iron (Fe3+) + 2 H2O in the periplasm. Ferroxidase (EC 1.16.3.1), no gene assigned.
- ATP [cytosol] + Iron (Fe3+) [periplasm] + H2O [cytosol] => ADP [cytosol] + Iron (Fe3+) [cytosol] + H+ [cytosol] + Phosphate [cytosol]. Iron (III) transport via ABC system (periplasm to cytoplasm) (EC 3.6.3.30), encoded by k141_165_12 or (k141_165_12 and k141_68_48).
- ATP [cytosol] + Fe(III)dicitrate [periplasm] + H2O [cytosol] => ADP [cytosol] + 2 Citrate [cytosol] + Iron (Fe3+) [cytosol] + H+ [cytosol] + Phosphate [cytosol]. Iron transport from ferric-dicitrate via ABC system (periplasm), encoded by k141_174_17 or (k141_161_115 and k141_174_18) or (k141_174_17 and k141_174_18).
- ATP [cytosol] + Fe-enterobactin [periplasm] + H2O [cytosol] => ADP [cytosol] + Fe-enterobactin [cytosol] + H+ [cytosol] + Phosphate [cytosol]. Fe-enterobactin transport via ABC system (periplasm) (EC 3.6.3.34), encoded by (k141_174_17 and k141_174_18) or (k141_161_115 and k141_161_116 and k141_174_18) or (k141_161_116 and k141_174_17 and k141_174_18).
- 2 Fe-enterobactin + Nicotinamide adenine dinucleotide phosphate - reduced => 2 Enterochelin + 2 Fe2+ + H+ + Nicotinamide adenine dinucleotide phosphate in the cytosol. Fe-enterobactin reduction via nadph, no gene assigned.
- Enterochelin [periplasm] + H+ [periplasm] => Enterochelin [extracellular space] + H+ [cytosol]. Enterochelin transport (secretion periplasm), no gene assigned.
- ATP [cytosol] + H2O [cytosol] + Mercury charged 2 [cytosol] => ADP [cytosol] + H+ [cytosol] + Mercury charged 2 [periplasm] + Phosphate [cytosol]. Mercury (Hg+2) ABC transporter (periplasm), encoded by k141_37_77.
- H+ [periplasm] + Mercury charged 2 [cytosol] => H+ [cytosol] + Mercury charged 2 [periplasm]. Mercury (Hg+2) transport out via proton antiport (periplasm), encoded by k141_177_11.
- Magnesium [periplasm] => Magnesium [cytosol]. Magnesium (+2) transport in via diffusion, encoded by k141_140_6.
- ATP [cytosol] + H2O [cytosol] + Magnesium [periplasm] => ADP [cytosol] + H+ [cytosol] + Magnesium [cytosol] + Phosphate [cytosol]. Magnesium (Mg+2) ABC transporter (ubtake, periplasm) (EC 3.6.3.2), encoded by k141_112_218 or (k141_113_94 and k141_140_6).
- 2 H+ [periplasm] + Sodium [cytosol] => 2 H+ [cytosol] + Sodium [periplasm]. Sodium proton antiporter (H:NA is 2) (periplasm), encoded by k141_16_33.
- H+ [periplasm] + Sodium [cytosol] => H+ [cytosol] + Sodium [periplasm]. Sodium transport out via proton antiport (cytoplasm to periplasm), encoded by k141_153_74 or k141_90_106 or k141_90_69.
- Ammonium [periplasm] <=> Ammonium [cytosol]. Ammonia reversible transport (periplasm), spontaneous (no gene).
- O2 [periplasm] <=> O2 [cytosol]. O2 transport via diffusion (periplasm), spontaneous (no gene).
- Phosphate [cytosol] => Phosphate [periplasm]. Phosphate export via facillated diffusion (periplasm), encoded by k141_0_80.
- ATP [cytosol] + H2O [cytosol] + Phosphate [periplasm] => ADP [cytosol] + H+ [cytosol] + 2 Phosphate [cytosol]. Phosphate transport via ABC system (uptake, periplasm) (EC 3.6.3.27), encoded by k141_68_26 and k141_68_27 and k141_68_28.
- ATP [cytosol] + H2O [cytosol] + Salmochelin-S4-Fe-III [periplasm] => ADP [cytosol] + H+ [cytosol] + Phosphate [cytosol] + Salmochelin-S4-Fe-III [cytosol]. Salmochelin S4 Fe III transport via ABC system periplasm, encoded by (k141_174_17 and k141_174_18) or (k141_161_115 and k141_161_116 and k141_174_18) or (k141_161_116 and k141_174_17 and k141_174_18).
- Reduced FMN + 2 Salmochelin-S4-Fe-III => 2 Fe2+ + FMN C17H19N4O9P + 4 H+ + 2 Salmochelin-S4 in the cytosol. Salmochelin S4 Fe III reduction Fe III unloading, no gene assigned.
- H+ [periplasm] + Salmochelin-S4 [periplasm] => H+ [cytosol] + Salmochelin-S4 [extracellular space]. Salmochelin S4 transport secretion periplasm, no gene assigned.
- Selenite [extracellular space] <=> Selenite [cytosol]. Selenite transport via diffusion, cytosol, no gene assigned.
- ATP [cytosol] + H2O [cytosol] + Selenate [periplasm] => ADP [cytosol] + H+ [cytosol] + Phosphate [cytosol] + Selenate [cytosol]. Selenatenate transport via ABC system (periplasm), encoded by k141_20_26 or k141_68_48 or (k141_20_26 and k141_91_29).
- Selenate [extracellular space] <=> Selenate [cytosol]. SELt, no gene assigned.
- 2 H+ [periplasm] + Selenate [periplasm] => 2 H+ [cytosol] + Selenate [cytosol]. Selenate transport via proton symport (periplasm), encoded by k141_20_26.
- ATP [cytosol] + H2O [cytosol] + Selenite [periplasm] => ADP [cytosol] + H+ [cytosol] + Phosphate [cytosol] + Selenite [cytosol]. Selenite ABC transporter (periplasm), encoded by k141_20_26.
- H+ [periplasm] + Selenite [periplasm] => H+ [cytosol] + Selenite [cytosol]. Selenite transport via proton symport (periplasm), encoded by k141_20_26.
- H+ [periplasm] + Sulfate [periplasm] => H+ [cytosol] + Sulfate [cytosol]. Sulfate transport in via proton symport (periplasm to cytoplasm), encoded by k141_122_13.
- ATP [cytosol] + H2O [cytosol] + Sulfate [periplasm] => ADP [cytosol] + H+ [cytosol] + Phosphate [cytosol] + Sulfate [cytosol]. Sulfate transport via ABC system (periplasm) (EC 3.6.3.25), encoded by k141_0_1 or k141_20_26 or k141_90_100 or (k141_20_26 and k141_91_29) or (k141_68_28 and k141_91_28).
- ATP [cytosol] + H2O [cytosol] + Thiosulfate [periplasm] => ADP [cytosol] + H+ [cytosol] + Phosphate [cytosol] + Thiosulfate [cytosol]. Thiosulfate transport via ABC system (periplasm) (EC 3.6.3.25), encoded by k141_20_26 or k141_90_100 or (k141_20_26 and k141_91_29).
- ATP [cytosol] + Cadmium [cytosol] + H2O [cytosol] => ADP [cytosol] + Cadmium [periplasm] + H+ [cytosol] + Phosphate [cytosol]. Cadmium (Cd+2) ABC transporter (periplasm) (EC 3.6.3.3, 3.6.3.46), encoded by k141_37_77.
- Cadmium [periplasm] => Cadmium [cytosol]. Cadmium (+2) transport in via permease (no H+), encoded by k141_176_131.
- Cadmium [cytosol] + H+ [periplasm] => Cadmium [periplasm] + H+ [cytosol]. Cadmium (Cd+2) transport out via proton antiport (periplasm), encoded by k141_177_11.
- 2 Chloride [cytosol] + H+ [periplasm] => 2 Chloride [periplasm] + H+ [cytosol]. Chloride transport out via proton antiport (2:1) (periplasm), encoded by k141_90_50 or k141_90_8.
- Chloride [periplasm] => Chloride [cytosol]. Chloride ion transport in via diffusion (periplasm), encoded by k141_90_50.
- ATP [cytosol] + Co2+ [cytosol] + H2O [cytosol] => ADP [cytosol] + Co2+ [periplasm] + H+ [cytosol] + Phosphate [cytosol]. Cobalt (Co+2) ABC transporter (periplasm), encoded by k141_37_77 or (k141_160_68 and k141_167_26).
- Co2+ [periplasm] => Co2+ [cytosol]. Cobalt transport in via permease (no H+), encoded by k141_176_131.
- Co2+ [cytosol] + H+ [periplasm] => Co2+ [periplasm] + H+ [cytosol]. Cobalt (Co+2) transport out via proton antiport (periplasm), encoded by k141_177_11.
- ATP [cytosol] + Co2+ [periplasm] + H2O [cytosol] => ADP [cytosol] + Co2+ [cytosol] + H+ [cytosol] + Phosphate [cytosol]. Cobalt II transport via ABC system periplasm I, encoded by k141_161_20 or (k141_160_68 and k141_167_26).
- ATP [cytosol] + Copper [cytosol] + H2O [cytosol] => ADP [cytosol] + Copper [periplasm] + H+ [cytosol] + Phosphate [cytosol]. Copper (Cu+2) ABC transporter (periplasm) (EC 3.6.3.4), encoded by k141_16_48 or k141_37_77.
- Copper [periplasm] => Copper [cytosol]. Copper transport in via permease (no H+), encoded by k141_176_131.
- ATP [cytosol] + H2O [cytosol] + Potassium [periplasm] => ADP [cytosol] + H+ [cytosol] + Potassium [cytosol] + Phosphate [cytosol]. Potassium ABC transporter (periplasm) (EC 3.6.3.10, 3.6.3.12), encoded by (k141_69_23 and k141_69_24) or (k141_69_23 and k141_69_24 and k141_69_25) or (k141_69_23 and k141_69_24 and k141_69_25 and k141_69_27).
- H+ [periplasm] + Potassium [cytosol] => H+ [cytosol] + Potassium [periplasm]. Potassium transport out via proton antiport (periplasm), encoded by k141_117_21 or k141_28_24 or k141_8_4.
- H+ [periplasm] + Potassium [periplasm] => H+ [cytosol] + Potassium [cytosol]. Potassium transport in via proton symport (periplasm), encoded by k141_153_12 or k141_87_59.
- H+ [periplasm] + Manganese [cytosol] => H+ [cytosol] + Manganese [periplasm]. Manganese (Mn+2) transport out via proton antiport (periplasm), encoded by k141_177_11.
- Manganese [periplasm] => Manganese [cytosol]. Manganese transport in via permease (no H+), encoded by k141_176_131.
- ATP [cytosol] + H2O [cytosol] + Manganese [periplasm] => ADP [cytosol] + H+ [cytosol] + Manganese [cytosol] + Phosphate [cytosol]. Manganese Mn2 transport via ABC system periplasm (EC 3.6.3.35), encoded by k141_0_74 or k141_79_39 or (k141_0_74 and k141_109_93).
- ATP [cytosol] + H2O [cytosol] + Nickel [cytosol] => ADP [cytosol] + H+ [cytosol] + Nickel [periplasm] + Phosphate [cytosol]. Nickle (Ni+2) ABC transporter (periplasm) (EC 3.6.3.24), encoded by k141_0_1 or k141_37_77.
- ATP [cytosol] + H2O [cytosol] + Nickel [periplasm] => ADP [cytosol] + H+ [cytosol] + Nickel [cytosol] + Phosphate [cytosol]. Nickel transport via ABC system (uptake, periplasm) (EC 3.6.3.24), encoded by k141_0_1 or k141_109_93 or k141_159_137 or (k141_160_68 and k141_167_26).
- H+ [periplasm] + Nickel [cytosol] => H+ [cytosol] + Nickel [periplasm]. Nickle (Ni+2) transport out via proton antiport (periplasm), encoded by k141_177_11.
- ATP [cytosol] + H2O [cytosol] + Zinc [cytosol] => ADP [cytosol] + H+ [cytosol] + Phosphate [cytosol] + Zinc [periplasm]. Zinc (Zn+2) ABC transporter, efflux (periplasm) (EC 3.6.3.5), encoded by k141_37_77.
- Zinc [periplasm] => Zinc [cytosol]. Zinc transport in via permease (no H+), encoded by k141_176_131.
- H+ [periplasm] + Zinc [cytosol] => H+ [cytosol] + Zinc [periplasm]. Zinc (Zn+2) transport out via proton antiport (periplasm), encoded by k141_177_11.
- ATP [cytosol] + H2O [cytosol] + Zinc [periplasm] => ADP [cytosol] + H+ [cytosol] + Phosphate [cytosol] + Zinc [cytosol]. Zinc (Zn+2) transport via ABC system (periplasm) (EC 3.6.3.5), encoded by k141_109_93 or k141_37_93 or (k141_0_74 and k141_109_93) or (k141_0_74 and k141_11_14) or (k141_0_74 and k141_28_54) or (k141_0_74 and k141_79_39).

Subsystem: Inorganic Ion Transport and Metabolism